A KEGG organism pathway
Organism: Brakhagea baltica SH449
Derived from the reference map by orthology, which does not show that the pathway is active here.
Only part of this genome's gene assignments is listed here.

[Reactions]
Acetyl phosphate <=> Acetyl-CoA. Acetyl-CoA + Orthophosphate <=> CoA + Acetyl phosphate (R00230, EC 2.3.1.8). Catalysed by putative phosphotransacetylase: pduL (SH449x_000101).

The pathway described above: Microbial metabolism in diverse environments - Brakhagea baltica SH449
KEGG pathway bbal01120
Class: Pathway map
